Cardiolipin Biosynthesis CL(18:3(9Z,12Z,15Z)/20:1(11Z)/20:1(11Z)/22:1(13Z)) (SMP0099888, PW100911)

Organism: Drosophila melanogaster
Category: Metabolite Pathway / Metabolic

Description:
Cardiolipin (CL) is an important component of the inner mitochondrial membrane where it constitutes about 20% of the total lipid composition. It is essential for the optimal function of numerous enzymes that are involved in mitochondrial energy metabolism (Wikipedia). Cardiolipin biosynthesis occurs mainly in the mitochondria, but there also exists an alternative synthesis route for CDP-diacylglycerol that takes place in the endoplasmic reticulum. This second route may supplement this pathway. All membrane-localized enzymes are coloured dark green in the image. First, dihydroxyacetone phosphate (or glycerone phosphate) from glycolysis is used by the cytosolic enzyme glycerol-3-phosphate dehydrogenase [NAD(+)] to synthesize sn-glycerol 3-phosphate. Second, the mitochondrial outer membrane enzyme glycerol-3-phosphate acyltransferase esterifies an acyl-group to the sn-1 position of sn-glycerol 3-phosphate to form 1-acyl-sn-glycerol 3-phosphate (lysophosphatidic acid or LPA). Third, the enzyme 1-acyl-sn-glycerol-3-phosphate acyltransferase converts LPA into phosphatidic acid (PA or 1,2-diacyl-sn-glycerol 3-phosphate) by esterifying an acyl-group to the sn-2 position of the glycerol backbone. PA is then transferred to the inner mitochondrial membrane to continue cardiolipin synthesis. Fourth, magnesium-dependent phosphatidate cytidylyltransferase catalyzes the conversion of PA into CDP-diacylglycerol. Fifth, CDP-diacylglycerol--glycerol-3-phosphate 3-phosphatidyltransferase synthesizes phosphatidylglycerophosphate (PGP). Sixth, phosphatidylglycerophosphatase and protein-tyrosine phosphatase dephosphorylates PGP to form phosphatidylglycerol (PG). Last, cardiolipin synthase catalyzes the synthesis of cardiolipin by transferring a phosphatidyl group from a second CDP-diacylglycerol to PG. It requires a divalent metal cation cofactor.

Reactions:
1. NADH + Dihydroxyacetone phosphate + Hydrogen Ion => NAD + Glycerol 3-phosphate; catalysed by Glycerol-3-phosphate dehydrogenase [NAD(+)], cytoplasmic (Gpdh)
2. alpha-Linolenoyl-CoA + Glycerol 3-phosphate => Coenzyme A + LPA(18:3(9Z,12Z,15Z)/0:0); catalysed by BcDNA.GH07066 (mino)
3. Gondoyl-CoA + LPA(18:3(9Z,12Z,15Z)/0:0) => Coenzyme A + PA(18:3(9Z,12Z,15Z)/20:1(11Z)); catalysed by 1-acyl-sn-glycerol-3-phosphate acyltransferase (Agpat1)
4. Transport: PA(18:3(9Z,12Z,15Z)/20:1(11Z)) [Mitochondrial Outer Membrane] => PA(18:3(9Z,12Z,15Z)/20:1(11Z)) [Mitochondrial Inner Membrane]
5. PA(18:3(9Z,12Z,15Z)/20:1(11Z)) + Cytidine triphosphate => CDP-DG(18:3(9Z,12Z,15Z)/20:1(11Z)) + Pyrophosphate; catalysed by Phosphatidate cytidylyltransferase (CdsA-RA); EC 2.7.7.41
6. CDP-DG(18:3(9Z,12Z,15Z)/20:1(11Z)) + Glycerol 3-phosphate => PGP(18:3(9Z,12Z,15Z)/20:1(11Z)) + Cytidine monophosphate; catalysed by CDP-diacylglycerol--glycerol-3-phosphate 3-phosphatidyltransferase (PL D); EC 2.7.8.5
7. PGP(18:3(9Z,12Z,15Z)/20:1(11Z)) + Water => PG(18:3(9Z,12Z,15Z)/20:1(11Z)) + Phosphate; catalysed by Phosphatidylglycerophosphatase and protein-tyrosine phosphatase 1 (PTPMT1)
8. PG(18:3(9Z,12Z,15Z)/20:1(11Z)) + CDP-DG(20:1(11Z)/22:1(13Z)) => Cytidine monophosphate + CL(18:3(9Z,12Z,15Z)/20:1(11Z)/20:1(11Z)/22:1(13Z)); catalysed by Probable cardiolipin synthase (CMP-forming) (CLS)

Linked pathways:
Glycolysis via Dihydroxyacetone phosphate

Proteins:
Phosphatidate cytidylyltransferase (CdsA-RA, B6IDT4); BcDNA.GH07066 (mino, Q9Y137); 1-acyl-sn-glycerol-3-phosphate acyltransferase (Agpat1, Q9VYJ4); Glycerol-3-phosphate dehydrogenase [NAD(+)], cytoplasmic (Gpdh, Q9VML0); CDP-diacylglycerol--glycerol-3-phosphate 3-phosphatidyltransferase (PL D, Q9VE36); Phosphatidylglycerophosphatase and protein-tyrosine phosphatase 1 (PTPMT1, Q9VCI6); Probable cardiolipin synthase (CMP-forming) (CLS, Q9VBN4)

Metabolites:
CDP-DG(18:3(9Z,12Z,15Z)/20:1(11Z)); CDP-DG(20:1(11Z)/22:1(13Z)); CL(18:3(9Z,12Z,15Z)/20:1(11Z)/20:1(11Z)/22:1(13Z)); Coenzyme A; Cytidine monophosphate; Cytidine triphosphate; Dihydroxyacetone phosphate; Glycerol 3-phosphate; Gondoyl-CoA; Hydrogen Ion; LPA(18:3(9Z,12Z,15Z)/0:0); NAD; NADH; PA(18:3(9Z,12Z,15Z)/20:1(11Z)); PG(18:3(9Z,12Z,15Z)/20:1(11Z)); PGP(18:3(9Z,12Z,15Z)/20:1(11Z)); Phosphate; Pyrophosphate; Water; alpha-Linolenoyl-CoA

References:
PMID 21676256, PMID 22409430, PMID 21985965, PMID 10731132, PMID 12537568, PMID 12537572